AGORA2 Escherichia coli O104 H4 str Ec11 4987: Pyrimidine synthesis
Organism: Escherichia coli O104 H4 str Ec11 4987
23 reactions and 22 genes.

1. Carbamoyl-Phosphate Synthase (Glutamine-Hydrolysing), EC 6.3.5.5
   2 ATP + L-glutamine + H2O + Bicarbonate → 2 ADP + Carbamoyl phosphate + L-glutamate + 2 H+ + phosphate  (cytosol)
   Genes: 1240763.3.3390_4.peg or 1240763.3.3391_1.peg
   Rhea 18636; KEGG R00575; MetaNetX MNXR96485

2. aspartate carbamoyltransferase, EC 2.1.3.2
   L-aspartate + Carbamoyl phosphate → N-Carbamoyl-L-aspartate + H+ + phosphate  (cytosol)
   Genes: 1240763.3.3169_5.peg
   Rhea 20016; KEGG R01397; MetaNetX MNXR96080

3. Dihydroorotase, EC 3.5.2.3
   (S)-dihydroorotate + H2O ⇌ N-Carbamoyl-L-aspartate + H+  (cytosol)
   Genes: 1240763.3.4684_6.peg
   Rhea 24299; KEGG R01993; MetaNetX MNXR97428

4. CTP Synthase (Glutamine), EC 6.3.4.2
   ATP + L-glutamine + H2O + UTP → ADP + CTP + L-glutamate + 2 H+ + phosphate  (cytosol)
   Genes: 1240763.3.1414_19.peg
   Rhea 26429; KEGG R00573; MetaNetX MNXR96945

5. dihydoorotic acid dehydrogenase (quinone8), EC 1.3.5.2
   (S)-dihydroorotate + Ubiquinone-8 → Orotate + Ubiquinol-8  (cytosol)
   Genes: 1240763.3.4387_12.peg
   MetaNetX MNXR68704

6. Orotidine-5-phosphate pyrophosphate phosphoribosyltransferase, EC 2.4.2.10
   Orotate + 5-Phospho-alpha-D-ribose 1-diphosphate → Orotidine 5-phosphate + Diphosphate  (cytosol)
   Genes: 1240763.3.2445_13.peg
   MetaNetX MNXR69599

7. Orotidine-5-Phosphate Decarboxylase, EC 4.1.1.23
   H+ + Orotidine 5-phosphate → CO2 + UMP  (cytosol)
   Genes: 1240763.3.4956_14.peg
   Rhea 11599; KEGG R00965; MetaNetX MNXR102190

8. dihydroorotic acid (menaquinone-8), EC 1.3.5.2
   (S)-dihydroorotate + Menaquinone 8 → Menaquinol 8 + Orotate  (cytosol)
   Genes: 1240763.3.4387_12.peg
   MetaNetX MNXR26702

9. Uridine Kinase (ATP:Uridine), EC 2.7.1.213, 2.7.1.48
   ATP + Uridine → ADP + H+ + UMP  (cytosol)
   Genes: BAE69_RS03510 or WP_001295424.1 or (BAE69_RS07240 or WP_000808376.1)
   KEGG R00964; MetaNetX MNXR105162

10. cytidine kinase (dCTP:Cytidine), EC 2.7.1.48
   Cytidine + dCTP → CMP + dCDP + H+  (cytosol)
   Genes: BAE69_RS03510 or (WP_000808376.1 or BAE69_RS07240)
   MetaNetX MNXR73903

11. cytidine kinase (dUTP:Cytidine), EC 2.7.1.48
   Cytidine + dUTP → CMP + dUDP + H+  (cytosol)
   Genes: BAE69_RS03510 or (WP_000808376.1 or BAE69_RS07240)
   MetaNetX MNXR73904

12. cytidine kinase (dATP:Cytidine), EC 2.7.1.48
   Cytidine + dATP → CMP + dADP + H+  (cytosol)
   Genes: BAE69_RS03510 or (WP_000808376.1 or BAE69_RS07240)
   MetaNetX MNXR59265

13. cytidine kinase (dGTP:Cytidine), EC 2.7.1.48
   Cytidine + dGTP → CMP + dGDP + H+  (cytosol)
   Genes: BAE69_RS03510 or (WP_000808376.1 or BAE69_RS07240)
   MetaNetX MNXR73843

14. cytidine kinase (dTTP:Cytidine), EC 2.7.1.48
   Cytidine + dTTP → CMP + dTDP + H+  (cytosol)
   Genes: BAE69_RS03510 or (BAE69_RS07240 or WP_000808376.1)
   MetaNetX MNXR73844

15. uridine kinase (GTP:Uridine), EC 2.7.1.48
   GTP + Uridine → GDP + H+ + UMP  (cytosol)
   Genes: BAE69_RS03510 or WP_001295424.1 or (WP_000808376.1 or BAE69_RS07240)
   KEGG R00968; MetaNetX MNXR105163

16. uridine kinase (ITP:Uridine), EC 2.7.1.48
   ITP(3-) + Uridine → H+ + IDP(3-) + UMP  (cytosol)
   Genes: BAE69_RS03510 or WP_001295424.1 or (WP_000808376.1 or BAE69_RS07240)
   KEGG R00970; MetaNetX MNXR105164

17. uridine kinase (UTP:Uridine), EC 2.7.1.48
   Uridine + UTP → H+ + UDP + UMP  (cytosol)
   Genes: BAE69_RS03510 or (WP_000808376.1 or BAE69_RS07240)
   MetaNetX MNXR73712

18. uridine kinase (dCTP:Uridine), EC 2.7.1.48
   dCTP + Uridine → dCDP + H+ + UMP  (cytosol)
   Genes: BAE69_RS03510 or (BAE69_RS07240 or WP_000808376.1)
   MetaNetX MNXR73895

19. uridine kinase (dUTP:Uridine), EC 2.7.1.48
   dUTP + Uridine → dUDP + H+ + UMP  (cytosol)
   Genes: BAE69_RS03510 or (BAE69_RS07240 or WP_000808376.1)
   MetaNetX MNXR73896

20. uridine kinase (dATP:Uridine), EC 2.7.1.48
   dATP + Uridine → dADP + H+ + UMP  (cytosol)
   Genes: BAE69_RS03510 or (WP_000808376.1 or BAE69_RS07240)
   MetaNetX MNXR59266

21. uridine kinase (dGTP:Uridine), EC 2.7.1.48
   dGTP + Uridine → dGDP + H+ + UMP  (cytosol)
   Genes: BAE69_RS03510 or (BAE69_RS07240 or WP_000808376.1)
   MetaNetX MNXR73814

22. uridine kinase (dTTP:Uridine), EC 2.7.1.48
   dTTP + Uridine → dTDP + H+ + UMP  (cytosol)
   Genes: BAE69_RS03510 or (WP_000808376.1 or BAE69_RS07240)
   MetaNetX MNXR73845

23. yUMP synthetase, EC 4.2.1.70
   alpha-D-Ribose 5-phosphate + uracil ⇌ H2O + Pseudouridine 5-phosphate  (cytosol)
   Genes: (BAE69_RS09675 and BAE69_RS04750) or (BAE69_RS24720 and BAE69_RS23785 and (BAE69_RS06260 or WP_000079112.1) and BAE69_RS17115 and (BAE69_RS23535 or WP_000846343.1) and BAE69_RS04110)
   MetaNetX MNXR70083

Genes: 1240763.3.3169_5.peg, 1240763.3.3390_4.peg, 1240763.3.3391_1.peg, 1240763.3.1414_19.peg, 1240763.3.4387_12.peg, 1240763.3.4684_6.peg, 1240763.3.4956_14.peg, 1240763.3.2445_13.peg, BAE69_RS03510, WP_001295424.1, BAE69_RS07240, WP_000808376.1, BAE69_RS09675, BAE69_RS04750, BAE69_RS24720, BAE69_RS23785, BAE69_RS06260, WP_000079112.1, BAE69_RS17115, BAE69_RS23535, WP_000846343.1, BAE69_RS04110